Metabolic pathways - Vibrio syngnathi (part 4 of 8)
KEGG pathway vsy01100
Organism: Vibrio syngnathi (Prokaryotes > Bacteria > other Gammaproteobacteria > Vibrio)
Genes are placed on KEGG's reference pathway by orthology. The organism may not use every step.

Molybdenum cofactor biosynthesis, GTP => molybdenum cofactor (module M00880, complete in this genome):
(2) (8S)-3',8-Cyclo-7,8-dihydroguanosine 5'-triphosphate <=> Precursor Z. (8S)-3',8-Cyclo-7,8-dihydroguanosine 5'-triphosphate + H2O <=> Precursor Z + Diphosphate (R11372, EC 4.6.1.17). Catalysed by cyclic pyranopterin monophosphate synthase: moaC (K08M4_09830).
(3) Precursor Z <=> Molybdopterin. Precursor Z + 2 Thiocarboxy-[sulfur-carrier protein] <=> Molybdopterin + 2 Sulfur-carrier protein (R09395, EC 2.8.1.12). Catalysed by molybdopterin synthase catalytic subunit: moaE (K08M4_09850).
(4) Molybdopterin <=> Adenylated molybdopterin. ATP + Molybdopterin <=> Diphosphate + Adenylated molybdopterin (R09726, EC 2.7.7.75). Catalysed by molybdopterin adenylyltransferase: moaB (K08M4_09820).
(5) Adenylated molybdopterin <=> Molybdoenzyme molybdenum cofactor. Adenylated molybdopterin + Molybdate <=> Molybdoenzyme molybdenum cofactor + AMP + H2O (R09735, EC 2.10.1.1). Catalysed by molybdopterin molybdotransferase: moeA_1 (K08M4_14970), moeA_2 (K08M4_34570).

Adenine ribonucleotide biosynthesis, IMP => ADP,ATP (module M00049, complete in this genome):
(1) IMP <=> N6-(1,2-Dicarboxyethyl)-AMP. GTP + IMP + L-Aspartate <=> GDP + Orthophosphate + N6-(1,2-Dicarboxyethyl)-AMP (R01135, EC 6.3.4.4). Catalysed by adenylosuccinate synthase: purA_1 (K08M4_13760), purA_2 (K08M4_26980).
(2) N6-(1,2-Dicarboxyethyl)-AMP <=> AMP. N6-(1,2-Dicarboxyethyl)-AMP <=> Fumarate + AMP (R01083, EC 4.3.2.2). Catalysed by adenylosuccinate lyase: purB_1, purB_2.
(3) AMP <=> ADP. ATP + AMP <=> 2 ADP (R00127, EC 2.7.4.3). Catalysed by adenylate kinase: adk (K08M4_21480).
(4) ADP <=> ATP. ATP + NDP <=> ADP + Nucleoside triphosphate (R00331, EC 2.7.4.6). Catalysed by nucleoside-diphosphate kinase: K08M4_23780.

CMP-KDO biosynthesis, ribulose-5P => CMP-KDO (module M00063, complete in this genome):
(1) D-Ribulose 5-phosphate <=> D-Arabinose 5-phosphate. D-Arabinose 5-phosphate <=> D-Ribulose 5-phosphate (R01530, EC 5.3.1.13). Catalysed by arabinose-5-phosphate isomerase: kdsD_1 (K08M4_03600).
(2) D-Arabinose 5-phosphate <=> 3-Deoxy-D-manno-octulosonate 8-phosphate. 3-Deoxy-D-manno-octulosonate 8-phosphate + Orthophosphate <=> Phosphoenolpyruvate + D-Arabinose 5-phosphate + H2O (R03254, EC 2.5.1.55). Catalysed by 2-dehydro-3-deoxyphosphooctonate aldolase (KDO 8-P synthase): kdsA (K08M4_07630).
(3) 3-Deoxy-D-manno-octulosonate 8-phosphate <=> 3-Deoxy-D-manno-octulosonate. 3-Deoxy-D-manno-octulosonate 8-phosphate + H2O <=> 3-Deoxy-D-manno-octulosonate + Orthophosphate (R03350, EC 3.1.3.45). Catalysed by 3-deoxy-D-manno-octulosonate 8-phosphate phosphatase (KDO 8-P phosphatase): kdsC (K08M4_03590).
(4) 3-Deoxy-D-manno-octulosonate <=> CMP-3-deoxy-D-manno-octulosonate. CTP + 3-Deoxy-D-manno-octulosonate <=> Diphosphate + CMP-3-deoxy-D-manno-octulosonate (R03351, EC 2.7.7.38). Catalysed by 3-deoxy-manno-octulosonate cytidylyltransferase (CMP-KDO synthetase): kdsB (K08M4_19680).

C1-unit interconversion, prokaryotes (module M00140, complete in this genome):
(1) Tetrahydrofolate <=> 5,10-Methylenetetrahydrofolate. 5,10-Methylenetetrahydrofolate + Glycine + H2O <=> Tetrahydrofolate + L-Serine (R00945, EC 2.1.2.1). Catalysed by glycine hydroxymethyltransferase: glyA__1 (K08M4_22740), glyA__3 (K08M4_37900).
(2) 5,10-Methylenetetrahydrofolate <=> 5,10-Methenyltetrahydrofolate. 5,10-Methylenetetrahydrofolate + NADP+ <=> 5,10-Methenyltetrahydrofolate + NADPH (R01220, EC 1.5.1.5). Catalysed by methylenetetrahydrofolate dehydrogenase (NADP+) / methenyltetrahydrofolate cyclohydrolase: folD (K08M4_08920).
(3) 5,10-Methenyltetrahydrofolate <=> 10-Formyltetrahydrofolate. 5,10-Methenyltetrahydrofolate + H2O <=> 10-Formyltetrahydrofolate + H+ (R01655, EC 3.5.4.9). Catalysed by methylenetetrahydrofolate dehydrogenase (NADP+) / methenyltetrahydrofolate cyclohydrolase: folD.
(4) 10-Formyltetrahydrofolate <=> Tetrahydrofolate. Tetrahydrofolate + Formate + ATP <=> ADP + Orthophosphate + 10-Formyltetrahydrofolate (R00943, EC 6.3.4.3). Catalysed by formate--tetrahydrofolate ligase: fhs (K08M4_37810).

Histidine degradation, histidine => N-formiminoglutamate => glutamate (module M00045, complete in this genome):
(1) L-Histidine <=> Urocanate. L-Histidine <=> Urocanate + Ammonia (R01168, EC 4.3.1.3). Catalysed by histidine ammonia-lyase: hutH_1 (K08M4_07840), hutH_2 (K08M4_12090).
(2) Urocanate <=> 4-Imidazolone-5-propanoate. 4-Imidazolone-5-propanoate <=> Urocanate + H2O (R02914, EC 4.2.1.49). Catalysed by urocanate hydratase: hutU (K08M4_12100).
(3) 4-Imidazolone-5-propanoate <=> N-Formimino-L-glutamate. 4-Imidazolone-5-propanoate + H2O <=> N-Formimino-L-glutamate (R02288, EC 3.5.2.7). Catalysed by imidazolonepropionase: hutI (K08M4_12120).
(4) N-Formimino-L-glutamate <=> N-Formyl-L-glutamate. Reaction R02286. No gene is listed for this step.
(5) N-Formyl-L-glutamate <=> L-Glutamate. Reaction R00525. No gene is listed for this step.
* Alternative to steps 4-5: N-Formimino-L-glutamate <=> L-Glutamate. N-Formimino-L-glutamate + H2O <=> L-Glutamate + Formamide (R02285, EC 3.5.3.8). Catalysed by formiminoglutamase: hutG (K08M4_12110).

Assimilatory sulfate reduction, sulfate => H2S (module M00176, complete in this genome):
(1) Sulfate <=> Adenylyl sulfate. ATP + Sulfate <=> Diphosphate + Adenylyl sulfate (R00529, EC 2.7.7.4). Catalysed by sulfate adenylyltransferase subunit 1: cysN (K08M4_03260); sulfate adenylyltransferase subunit 2: cysD (K08M4_03250).
(2) Adenylyl sulfate <=> 3'-Phosphoadenylyl sulfate. ATP + Adenylyl sulfate <=> ADP + 3'-Phosphoadenylyl sulfate (R00509, EC 2.7.1.25). Catalysed by adenylylsulfate kinase: cysC (K08M4_03280).
(3) 3'-Phosphoadenylyl sulfate <=> Sulfite. Thioredoxin + 3'-Phosphoadenylyl sulfate <=> Thioredoxin disulfide + Sulfite + Adenosine 3',5'-bisphosphate (R02021, EC 1.8.4.8). Catalysed by phosphoadenosine phosphosulfate reductase: cysH (K08M4_26730).
(4) Sulfite <=> Hydrogen sulfide. Hydrogen sulfide + 3 NADP+ + 3 H2O <=> Sulfite + 3 NADPH + 3 H+ (R00858, EC 1.8.1.2). Catalysed by sulfite reductase (NADPH) flavoprotein alpha-component: cysJ_1 (K08M4_26750); sulfite reductase (NADPH) hemoprotein beta-component: cysI (K08M4_26740).

Glycine cleavage system (module M00621, complete in this genome):
(1) Glycine + Lipoylprotein <=> [Protein]-S8-aminomethyldihydrolipoyllysine + CO2 (R03425, EC 1.4.4.2). Catalysed by glycine cleavage system P protein (glycine dehydrogenase): gcvP (K08M4_37920).
(2) [Protein]-S8-aminomethyldihydrolipoyllysine + Tetrahydrofolate <=> Dihydrolipoylprotein + 5,10-Methylenetetrahydrofolate + Ammonia (R04125, EC 2.1.2.10). Catalysed by glycine cleavage system T protein (aminomethyltransferase): gcvT (K08M4_37880).
(3) Dihydrolipoylprotein <=> Lipoylprotein. Dihydrolipoylprotein + NAD+ <=> Lipoylprotein + NADH + H+ (R03815, EC 1.8.1.4). Catalysed by dihydrolipoyl dehydrogenase: K08M4_02390, K08M4_05610.
(4) From the substrate of step 2: Glycine + Tetrahydrofolate <=> Ammonia + 5,10-Methylenetetrahydrofolate. Glycine + Tetrahydrofolate + NAD+ <=> 5,10-Methylenetetrahydrofolate + Ammonia + CO2 + NADH + H+ (R01221, EC 1.4.1.27). Catalysed by glycine cleavage system P protein (glycine dehydrogenase): gcvP; dihydrolipoyl dehydrogenase: K08M4_02390, K08M4_05610; glycine cleavage system T protein (aminomethyltransferase): gcvT; glycine cleavage system H protein: gcvH (K08M4_37910).

Dissimilatory nitrate reduction, nitrate => ammonia (module M00530, complete in this genome):
(1) Nitrate <=> Nitrite. Nitrite + Acceptor + H2O <=> Nitrate + Reduced acceptor (R00798, EC 1.7.99.-). Catalysed by assimilatory nitrate reductase catalytic subunit: K08M4_38960; nitrate reductase (cytochrome): K08M4_35480; nitrate reductase (cytochrome), electron transfer subunit: napB (K08M4_35470). Alternatively: 2 Ferrocytochrome + Nitrate <=> 2 Ferricytochrome + Nitrite + H2O (R03071, EC 1.9.6.1). Catalysed by nitrate reductase (cytochrome): K08M4_35480.
(2) Nitrite <=> Ammonia. Ammonia + 3 NAD+ + 2 H2O <=> Nitrite + 3 NADH + 3 H+ (R00787, EC 1.7.1.15). Catalysed by nitrite reductase (NADH) large subunit: nasD_1 (K08M4_35860), K08M4_38970; nitrite reductase (NADH) small subunit: nirD_1 (K08M4_35870), nirD_2 (K08M4_36260), nirD_3 (K08M4_38980). Alternatively: Ammonia + 2 H2O + 6 Ferricytochrome c <=> Nitrite + 6 Ferrocytochrome c + 6 H+ (R05712, EC 1.7.2.2). Catalysed by nitrite reductase (cytochrome c-552): nrfA (K08M4_18190).

Leucine biosynthesis, 2-oxoisovalerate => 2-oxoisocaproate (module M00432, complete in this genome):
(1) 3-Methyl-2-oxobutanoic acid + Acetyl-CoA <=> alpha-Isopropylmalate. alpha-Isopropylmalate + CoA <=> Acetyl-CoA + 3-Methyl-2-oxobutanoic acid + H2O (R01213, EC 2.3.3.13). Catalysed by 2-isopropylmalate synthase: leuA (K08M4_25860).
(2) alpha-Isopropylmalate => (2R,3S)-3-Isopropylmalate. alpha-Isopropylmalate <=> 2-Isopropylmaleate + H2O (R03968, EC 4.2.1.33). Catalysed by 3-isopropylmalate/(R)-2-methylmalate dehydratase large subunit: leuC (K08M4_25880); 3-isopropylmalate/(R)-2-methylmalate dehydratase small subunit: leuD1 (K08M4_25890). Then: (2R,3S)-3-Isopropylmalate <=> 2-Isopropylmaleate + H2O (R04001, EC 4.2.1.33). Catalysed by 3-isopropylmalate/(R)-2-methylmalate dehydratase large subunit: leuC; 3-isopropylmalate/(R)-2-methylmalate dehydratase small subunit: leuD1.
(3) (2R,3S)-3-Isopropylmalate <=> 4-Methyl-2-oxopentanoate. (2R,3S)-3-Isopropylmalate + NAD+ <=> (2S)-2-Isopropyl-3-oxosuccinate + NADH + H+ (R04426, EC 1.1.1.85). Catalysed by 3-isopropylmalate dehydrogenase: leuB (K08M4_25870). Then: 4-Methyl-2-oxopentanoate + CO2 <=> (2S)-2-Isopropyl-3-oxosuccinate (R01652). Non-enzymatic.

Fatty acid biosynthesis, initiation (module M00082, complete in this genome):
(1) Acetyl-CoA <=> Malonyl-CoA. ATP + Acetyl-CoA + HCO3- <=> ADP + Orthophosphate + Malonyl-CoA (R00742, EC 6.4.1.2). Catalysed by acetyl-CoA carboxylase, biotin carboxylase subunit: accC (K08M4_01790); acetyl-CoA carboxylase carboxyl transferase subunit alpha: accA (K08M4_22370); acetyl-CoA carboxylase carboxyl transferase subunit beta: accD (K08M4_09090); acetyl-CoA carboxylase biotin carboxyl carrier protein: accB (K08M4_01800).
(2) Malonyl-CoA <=> Malonyl-[acyl-carrier protein]. Malonyl-CoA + Acyl-carrier protein <=> CoA + Malonyl-[acyl-carrier protein] (R01626, EC 2.3.1.39). Catalysed by [acyl-carrier-protein] S-malonyltransferase: fabD (K08M4_10210).
(3) From the substrate of step 1: Acetyl-CoA <=> Acetyl-[acyl-carrier protein]. Reaction R01624. No gene is listed for this step.
(4) Acetyl-[acyl-carrier protein] + Malonyl-[acyl-carrier protein] <=> Acetoacetyl-[acp]. Reaction R04355 (fabF_2, fabB, fabF_1, fabF_3), as in step 1 of module M00083.
* Alternative to steps 3-4: Acetyl-CoA + Malonyl-[acyl-carrier protein] <=> Acetoacetyl-[acp]. Acetyl-CoA + Malonyl-[acyl-carrier protein] <=> Acetoacetyl-[acp] + CoA + CO2 (R10707, EC 2.3.1.180). Catalysed by 3-oxoacyl-[acyl-carrier-protein] synthase III: fabH1 (K08M4_10200), fabH (K08M4_36670).

dTDP-L-Rha biosynthesis, Glc-1P => dTDP-L-Rha (module M00793, complete in this genome):
(1) D-Glucose 1-phosphate <=> dTDP-glucose. dTTP + D-Glucose 1-phosphate <=> Diphosphate + dTDP-glucose (R02328, EC 2.7.7.24). Catalysed by glucose-1-phosphate thymidylyltransferase: rmlA2 (K08M4_27790).
(2) dTDP-glucose <=> dTDP-4-oxo-6-deoxy-D-glucose. dTDP-glucose <=> dTDP-4-oxo-6-deoxy-D-glucose + H2O (R06513, EC 4.2.1.46). Catalysed by dTDP-glucose 4,6-dehydratase: rffG (K08M4_27800).
(3) dTDP-4-oxo-6-deoxy-D-glucose <=> dTDP-4-dehydro-beta-L-rhamnose (R06514, EC 5.1.3.13). Catalysed by dTDP-4-dehydrorhamnose 3,5-epimerase: rfbC (K08M4_27770).
(4) dTDP-4-dehydro-beta-L-rhamnose <=> dTDP-L-rhamnose. dTDP-L-rhamnose + NADP+ <=> dTDP-4-dehydro-beta-L-rhamnose + NADPH + H+ (R02777, EC 1.1.1.133). Catalysed by dTDP-4-dehydrorhamnose reductase: rmlD (K08M4_27780).

Glycogen biosynthesis, glucose-1P => glycogen/starch (module M00854, complete in this genome):
(1) D-Glucose 1-phosphate <=> UDP-glucose. UTP + D-Glucose 1-phosphate <=> Diphosphate + UDP-glucose (R00289, EC 2.7.7.9). Catalysed by UTP--glucose-1-phosphate uridylyltransferase: gtaB (K08M4_26440).
(2) UDP-glucose <=> Amylose. Reaction R00292. No gene is listed for this step.
(3) From the substrate of step 1: D-Glucose 1-phosphate <=> ADP-glucose. ATP + D-Glucose 1-phosphate <=> Diphosphate + ADP-glucose (R00948, EC 2.7.7.27). Catalysed by glucose-1-phosphate adenylyltransferase: glgC_1 (K08M4_10820), glgC_2 (K08M4_41560).
(4) ADP-glucose <=> Amylose. ADP-glucose + Amylose <=> ADP + Amylose (R02421, EC 2.4.1.21). Catalysed by starch synthase: glgA (K08M4_10830).
(5) Amylose <=> Starch (R02110, EC 2.4.1.18). Catalysed by 1,4-alpha-glucan branching enzyme: glgB (K08M4_31690).

Lipoic acid biosynthesis, plants and bacteria, octanoyl-ACP => dihydrolipoyl-E2/H (module M00881, complete in this genome):
(1) Octanoyl-[acp] <=> [Lipoyl-carrier protein E2]-N6-octanoyl-L-lysine. Octanoyl-[acp] + Lipoyl-carrier protein E2 <=> [Lipoyl-carrier protein E2]-N6-octanoyl-L-lysine + Acyl-carrier protein (R12427, EC 2.3.1.181). Catalysed by lipoyl(octanoyl) transferase: lipB (K08M4_07150).
(2) [Lipoyl-carrier protein E2]-N6-octanoyl-L-lysine <=> Enzyme N6-(dihydrolipoyl)lysine. [Lipoyl-carrier protein E2]-N6-octanoyl-L-lysine + [Fe-S] cluster scaffold protein carrying a [4Fe-4S]2+ cluster + 2 S-Adenosyl-L-methionine + 2 Reduced [2Fe-2S] ferredoxin + 8 H+ <=> Enzyme N6-(dihydrolipoyl)lysine + [Fe-S] cluster scaffold protein + 2 Hydrogen sulfide + 4 Fe2+ + 2 L-Methionine + 2 5'-Deoxyadenosine + 2 Oxidized [2Fe-2S] ferredoxin (R12423, EC 2.8.1.8). Catalysed by lipoyl synthase: lipA (K08M4_07140).
(3) From the substrate of step 1: Octanoyl-[acp] <=> [Glycine cleavage system H]-N6-octanoyl-L-lysine. Octanoyl-[acp] + Glycine cleavage system H <=> [Glycine cleavage system H]-N6-octanoyl-L-lysine + Acyl-carrier protein (R12428, EC 2.3.1.181). Catalysed by lipoyl(octanoyl) transferase: lipB.
(4) [Glycine cleavage system H]-N6-octanoyl-L-lysine <=> Dihydrolipoylprotein. [Glycine cleavage system H]-N6-octanoyl-L-lysine + [Fe-S] cluster scaffold protein carrying a [4Fe-4S]2+ cluster + 2 S-Adenosyl-L-methionine + 2 Reduced [2Fe-2S] ferredoxin + 8 H+ <=> Dihydrolipoylprotein + [Fe-S] cluster scaffold protein + 2 Hydrogen sulfide + 4 Fe2+ + 2 L-Methionine + 2 5'-Deoxyadenosine + 2 Oxidized [2Fe-2S] ferredoxin (R12424, EC 2.8.1.8). Catalysed by lipoyl synthase: lipA.

Thiamine salvage pathway, HMP/HET => TMP (module M00899, complete in this genome):
(1) 5-(2-Hydroxyethyl)-4-methylthiazole <=> 4-Methyl-5-(2-phosphooxyethyl)thiazole. ATP + 5-(2-Hydroxyethyl)-4-methylthiazole <=> ADP + 4-Methyl-5-(2-phosphooxyethyl)thiazole (R04448, EC 2.7.1.50). Catalysed by hydroxyethylthiazole kinase: thiM (K08M4_39500).
(2) New starting compound: 4-Amino-5-hydroxymethyl-2-methylpyrimidine <=> 4-Amino-2-methyl-5-(phosphooxymethyl)pyrimidine. ATP + 4-Amino-5-hydroxymethyl-2-methylpyrimidine <=> ADP + 4-Amino-2-methyl-5-(phosphooxymethyl)pyrimidine (R03471, EC 2.7.1.49). Catalysed by hydroxymethylpyrimidine/phosphomethylpyrimidine kinase: thiD.
(3) 4-Amino-2-methyl-5-(phosphooxymethyl)pyrimidine <=> 4-Amino-5-hydroxymethyl-2-methylpyrimidine diphosphate. Reaction R04509 (thiD), as in step 7 of module M00127.
(4) 4-Amino-5-hydroxymethyl-2-methylpyrimidine diphosphate + 4-Methyl-5-(2-phosphooxyethyl)thiazole <=> Thiamin monophosphate. 4-Amino-5-hydroxymethyl-2-methylpyrimidine diphosphate + 4-Methyl-5-(2-phosphooxyethyl)thiazole <=> Diphosphate + Thiamin monophosphate (R03223, EC 2.5.1.3). Catalysed by thiamine-phosphate pyrophosphorylase: thiE_1, thiE_2.

Serine biosynthesis, glycerate-3P => serine (module M00020, complete in this genome):
(1) 3-Phospho-D-glycerate <=> 3-Phosphonooxypyruvate. 3-Phospho-D-glycerate + NAD+ <=> 3-Phosphonooxypyruvate + NADH + H+ (R01513, EC 1.1.1.95). Catalysed by D-3-phosphoglycerate dehydrogenase / 2-oxoglutarate reductase: serA (K08M4_04670), slcC (K08M4_14030).
(2) 3-Phosphonooxypyruvate <=> O-Phospho-L-serine. O-Phospho-L-serine + 2-Oxoglutarate <=> 3-Phosphonooxypyruvate + L-Glutamate (R04173, EC 2.6.1.52). Catalysed by phosphoserine aminotransferase: serC.
(3) O-Phospho-L-serine <=> L-Serine. O-Phospho-L-serine + H2O <=> L-Serine + Orthophosphate (R00582, EC 3.1.3.3). Catalysed by phosphoserine phosphatase: serB (K08M4_06470).

Phenylalanine biosynthesis, chorismate => phenylpyruvate => phenylalanine (module M00024, complete in this genome):
(1) Chorismate <=> Prephenate (R01715, EC 5.4.99.5). Catalysed by chorismate mutase / prephenate dehydratase: pheA (K08M4_24330); chorismate mutase / prephenate dehydrogenase: tyrA (K08M4_24420).
(2) Prephenate <=> Phenylpyruvate. Prephenate <=> Phenylpyruvate + H2O + CO2 (R01373, EC 4.2.1.51). Catalysed by chorismate mutase / prephenate dehydratase: pheA.
(3) Phenylpyruvate <=> L-Phenylalanine. L-Phenylalanine + 2-Oxoglutarate <=> Phenylpyruvate + L-Glutamate (R00694, EC 2.6.1.1, 2.6.1.57, 2.6.1.9). Catalysed by aspartate aminotransferase: tyrB; histidinol-phosphate aminotransferase: hisC_2, hisC_3; aromatic-amino-acid transaminase: aspC.

Proline biosynthesis, glutamate => proline (module M00015, complete in this genome):
(1) L-Glutamate <=> L-Glutamyl 5-phosphate. ATP + L-Glutamate <=> ADP + L-Glutamyl 5-phosphate (R00239, EC 2.7.2.11). Catalysed by glutamate 5-kinase: proB (K08M4_06930).
(2) L-Glutamyl 5-phosphate <=> L-Glutamate 5-semialdehyde. L-Glutamate 5-semialdehyde + Orthophosphate + NADP+ <=> L-Glutamyl 5-phosphate + NADPH + H+ (R03313, EC 1.2.1.41). Catalysed by glutamate-5-semialdehyde dehydrogenase: proA_1 (K08M4_06940).
(3) L-Glutamate 5-semialdehyde <=> (S)-1-Pyrroline-5-carboxylate. L-Glutamate 5-semialdehyde <=> (S)-1-Pyrroline-5-carboxylate + H2O (R03314). Non-enzymatic.
(4) (S)-1-Pyrroline-5-carboxylate <=> L-Proline. L-Proline + NADP+ <=> (S)-1-Pyrroline-5-carboxylate + NADPH + H+ (R01251, EC 1.5.1.2). Catalysed by pyrroline-5-carboxylate reductase: proC (K08M4_04240).

Betaine biosynthesis, choline => betaine (module M00555, complete in this genome):
(1) Choline <=> Betaine aldehyde. Choline + Acceptor <=> Betaine aldehyde + Reduced acceptor (R01025, EC 1.1.99.1). Catalysed by choline dehydrogenase: betA (K08M4_30340).
(2) Betaine aldehyde <=> Betaine. Betaine aldehyde + NAD+ + H2O <=> Betaine + NADH + 2 H+ (R02565, EC 1.2.1.8). Catalysed by betaine-aldehyde dehydrogenase: betB (K08M4_30330). Alternatively: Betaine aldehyde + NADP+ + H2O <=> Betaine + NADPH + 2 H+ (R02566, EC 1.2.1.8). Catalysed by betaine-aldehyde dehydrogenase: betB.

Phosphatidylethanolamine (PE) biosynthesis, PA => PS => PE (module M00093, complete in this genome):
(1) Phosphatidate <=> CDP-diacylglycerol. CTP + Phosphatidate <=> Diphosphate + CDP-diacylglycerol (R01799, EC 2.7.7.41). Catalysed by phosphatidate cytidylyltransferase: cdsA (K08M4_22480).
(2) CDP-diacylglycerol <=> Phosphatidylserine. CDP-diacylglycerol + L-Serine <=> CMP + Phosphatidylserine (R01800, EC 2.7.8.8). Catalysed by CDP-diacylglycerol---serine O-phosphatidyltransferase: pssA (K08M4_01450).
(3) Phosphatidylserine <=> Phosphatidylethanolamine. Phosphatidylserine <=> Phosphatidylethanolamine + CO2 (R02055, EC 4.1.1.65). Catalysed by phosphatidylserine decarboxylase: psd (K08M4_27260).

Arginine biosynthesis, ornithine => arginine (module M00844, complete in this genome):
(1) Carbamoyl phosphate + L-Ornithine <=> L-Citrulline. Carbamoyl phosphate + L-Ornithine <=> Orthophosphate + L-Citrulline (R01398, EC 2.1.3.3). Catalysed by ornithine carbamoyltransferase: argF_1 (K08M4_01970), argF_2 (K08M4_03740).
(2) L-Citrulline + L-Aspartate <=> N-(L-Arginino)succinate. ATP + L-Citrulline + L-Aspartate <=> AMP + Diphosphate + N-(L-Arginino)succinate (R01954, EC 6.3.4.5). Catalysed by argininosuccinate synthase: argG (K08M4_02360).
(3) N-(L-Arginino)succinate <=> L-Arginine + Fumarate. N-(L-Arginino)succinate <=> Fumarate + L-Arginine (R01086, EC 4.3.2.1). Catalysed by argininosuccinate lyase / amino-acid N-acetyltransferase: argH.

GDP-Man biosynthesis, Fru-6P => GDP-Man (module M01000, complete in this genome):
(1) D-Fructose 6-phosphate <=> D-Mannose 6-phosphate. D-Mannose 6-phosphate <=> D-Fructose 6-phosphate (R00772, EC 5.3.1.8). Catalysed by mannose-6-phosphate isomerase: manA_1 (K08M4_41920), manA_2 (K08M4_42590).
(2) D-Mannose 6-phosphate <=> D-Mannose 1-phosphate (R01818, EC 5.4.2.8). Catalysed by phosphomannomutase: pgcA_2 (K08M4_33350), algC (K08M4_33570).
(3) D-Mannose 1-phosphate <=> GDP-mannose. GTP + D-Mannose 1-phosphate <=> Diphosphate + GDP-mannose (R00885, EC 2.7.7.13). Catalysed by mannose-1-phosphate guanylyltransferase: manC1 (K08M4_33580).

Cysteine biosynthesis, serine => cysteine (module M00021, complete in this genome):
(1) L-Serine <=> O-Acetyl-L-serine. L-Serine + Acetyl-CoA <=> O-Acetyl-L-serine + CoA (R00586, EC 2.3.1.30). Catalysed by serine O-acetyltransferase: cysE (K08M4_27740).
(2) O-Acetyl-L-serine + Hydrogen sulfide <=> L-Cysteine. O-Acetyl-L-serine + Hydrogen sulfide <=> L-Cysteine + Acetate (R00897, EC 2.5.1.47). Catalysed by cysteine synthase: cysK_1 (K08M4_20560), cysK_2 (K08M4_21880).

Glutathione biosynthesis, glutamate => glutathione (module M00118, complete in this genome):
(1) L-Glutamate <=> gamma-L-Glutamyl-L-cysteine. ATP + L-Glutamate + L-Cysteine <=> ADP + Orthophosphate + gamma-L-Glutamyl-L-cysteine (R00894, EC 6.3.2.2). Catalysed by glutamate---cysteine ligase: gshA (K08M4_05390).
(2) gamma-L-Glutamyl-L-cysteine <=> Glutathione. ATP + gamma-L-Glutamyl-L-cysteine + Glycine <=> ADP + Orthophosphate + Glutathione (R00497, EC 6.3.2.3). Catalysed by glutathione synthase: gshB (K08M4_04310).

Phosphate acetyltransferase-acetate kinase pathway, acetyl-CoA => acetate (module M00579, complete in this genome):
(1) Acetyl-CoA <=> Acetyl phosphate. Acetyl-CoA + Orthophosphate <=> CoA + Acetyl phosphate (R00230, EC 2.3.1.8). Catalysed by phosphate acetyltransferase: pta (K08M4_09950).
(2) Acetyl phosphate <=> Acetate. ATP + Acetate <=> ADP + Acetyl phosphate (R00315, EC 2.7.2.1). Catalysed by acetate kinase: ackA_1 (K08M4_09960), ackA_2 (K08M4_40370).

Glycogen degradation, glycogen => glucose-6P (module M00855, complete in this genome):
(1) Starch <=> D-Glucose 1-phosphate. Starch + Orthophosphate <=> Amylose + D-Glucose 1-phosphate (R02111, EC 2.4.1.1). Catalysed by glycogen phosphorylase: malP (K08M4_31670); 4-alpha-glucanotransferase: malQ (K08M4_31680); pullulanase: pulA (K08M4_31540).
(2) D-Glucose 1-phosphate <=> D-Glucose 6-phosphate (R08639, EC 5.4.2.2). Catalysed by phosphoglucomutase: pgm (K08M4_21320).

Proline degradation, proline => glutamate (module M00970, complete in this genome):
(1) L-Proline <=> (S)-1-Pyrroline-5-carboxylate. L-Proline + Quinone <=> (S)-1-Pyrroline-5-carboxylate + Hydroquinone (R01253, EC 1.5.5.2). Catalysed by RHH-type transcriptional regulator, proline utilization regulon repressor / proline dehydrogenase / delta 1-pyrroline-5-carboxylate dehydrogenase: putA_2 (K08M4_30160).
(2) (S)-1-Pyrroline-5-carboxylate <=> L-Glutamate 5-semialdehyde. L-Glutamate 5-semialdehyde <=> (S)-1-Pyrroline-5-carboxylate + H2O (R03314). Non-enzymatic.
(3) L-Glutamate 5-semialdehyde <=> L-Glutamate. L-Glutamate 5-semialdehyde + NADP+ + H2O <=> L-Glutamate + NADPH + H+ (R13148, EC 1.2.1.88). Catalysed by RHH-type transcriptional regulator, proline utilization regulon repressor / proline dehydrogenase / delta 1-pyrroline-5-carboxylate dehydrogenase: putA_2.

Reductive pentose phosphate cycle (Calvin cycle) (module M00165, partly present):
(1) CO2 + D-Ribulose 1,5-bisphosphate <=> 3-Phospho-D-glycerate. Reaction R00024. No gene is listed for this step.
(2) 3-Phospho-D-glycerate <=> 3-Phospho-D-glyceroyl phosphate. Reaction R01512 (pgk), as in step 4 of module M00003.
(3) 3-Phospho-D-glyceroyl phosphate <=> D-Glyceraldehyde 3-phosphate. Reaction R01061 (gapA, gap), as in step 5 of module M00003.
(4) D-Glyceraldehyde 3-phosphate <=> Glycerone phosphate. Reaction R01015 (tpiA), as in step 6 of module M00003.
(5) D-Glyceraldehyde 3-phosphate + Glycerone phosphate <=> D-Fructose 1,6-bisphosphate. Reaction R01068 (fbaA), as in step 7 of module M00003.
(6) D-Fructose 1,6-bisphosphate <=> D-Fructose 6-phosphate. Reaction R00762 (glpX, fbp), as in step 8 of module M00003.
(7) D-Fructose 6-phosphate + D-Glyceraldehyde 3-phosphate <=> D-Erythrose 4-phosphate + D-Xylulose 5-phosphate. Reaction R01067 (tktA_1, tktA_2, tktA_3), as in step 8 of module M00004.
(8) D-Erythrose 4-phosphate + Glycerone phosphate <=> Sedoheptulose 1,7-bisphosphate. Sedoheptulose 1,7-bisphosphate <=> Glycerone phosphate + D-Erythrose 4-phosphate (R01829, EC 4.1.2.13). Catalysed by fructose-bisphosphate aldolase, class II: fbaA.
(9) From the product of step 7: D-Erythrose 4-phosphate + D-Fructose 6-phosphate <=> Sedoheptulose 7-phosphate + D-Glyceraldehyde 3-phosphate. Reaction R08575 (talB, tal), as in step 7 of module M00004.
(10) From the product of step 8: Sedoheptulose 1,7-bisphosphate <=> Sedoheptulose 7-phosphate. Reaction R01845. No gene is listed for this step.
(11) Sedoheptulose 7-phosphate + D-Glyceraldehyde 3-phosphate <=> D-Ribose 5-phosphate + D-Xylulose 5-phosphate. Reaction R01641 (tktA_1, tktA_2, tktA_3), as in step 6 of module M00004.
(12) D-Ribose 5-phosphate <=> D-Ribulose 5-phosphate. Reaction R01056 (rpiA_1, rpiA_2), as in step 5 of module M00004.
(13) From the product of step 11: D-Xylulose 5-phosphate <=> D-Ribulose 5-phosphate. Reaction R01529 (rpe_1), as in step 4 of module M00004.
(14) D-Ribulose 5-phosphate <=> D-Ribulose 1,5-bisphosphate. ATP + D-Ribulose 5-phosphate <=> ADP + D-Ribulose 1,5-bisphosphate (R01523, EC 2.7.1.19). Catalysed by phosphoribulokinase: cfxP (K08M4_02630).

Cobalamin biosynthesis, anaerobic, uroporphyrinogen III => sirohydrochlorin => cobyrinate a,c-diamide (module M00924, partly present):
(1) Uroporphyrinogen III <=> Precorrin 2. 2 S-Adenosyl-L-methionine + Uroporphyrinogen III <=> 2 S-Adenosyl-L-homocysteine + Precorrin 2 (R03194, EC 2.1.1.107). Catalysed by uroporphyrin-III C-methyltransferase: cysG_2 (K08M4_35890), sumT (K08M4_36290); uroporphyrin-III C-methyltransferase: hemX (K08M4_00780).
(2) Precorrin 2 <=> Sirohydrochlorin. Precorrin 2 + NAD+ <=> Sirohydrochlorin + NADH + H+ (R03947, EC 1.3.1.76). Catalysed by precorrin-2 dehydrogenase: cysG_1 (K08M4_15830).
(3) Sirohydrochlorin <=> Cobalt-sirohydrochlorin. Sirohydrochlorin + Cobalt ion <=> Cobalt-sirohydrochlorin + 2 H+ (R05807, EC 4.99.1.3). Catalysed by sirohydrochlorin cobaltochelatase: cbiKp (K08M4_04420).
(4) Cobalt-sirohydrochlorin <=> Cobalt-factor III. Cobalt-sirohydrochlorin + S-Adenosyl-L-methionine <=> Cobalt-factor III + S-Adenosyl-L-homocysteine (R05808, EC 2.1.1.151). Catalysed by precorrin-2/cobalt-factor-2 C20-methyltransferase: cbiL (K08M4_04440).
(5) Cobalt-factor III <=> Cobalt-precorrin 4. S-Adenosyl-L-methionine + Cobalt-factor III + Reduced acceptor <=> S-Adenosyl-L-homocysteine + Cobalt-precorrin 4 + Acceptor (R11580, EC 2.1.1.272). Catalysed by precorrin-3B C17-methyltransferase / cobalt-factor III methyltransferase: cbiH (K08M4_04410).
(6) Cobalt-precorrin 4 <=> Cobalt-precorrin 5A. Cobalt-precorrin 4 + S-Adenosyl-L-methionine <=> Cobalt-precorrin 5A + S-Adenosyl-L-homocysteine (R05810, EC 2.1.1.271). Catalysed by precorrin-4/cobalt-precorrin-4 C11-methyltransferase: cobM (K08M4_04400).
(7) Cobalt-precorrin 5A <=> Cobalt-precorrin 5B. Cobalt-precorrin 5A + H2O <=> Cobalt-precorrin 5B + Acetaldehyde (R07772, EC 3.7.1.12). Catalysed by cobalt-precorrin 5A hydrolase: K08M4_04430.
(8) Cobalt-precorrin 5B <=> Cobalt-precorrin 6. Cobalt-precorrin 5B + S-Adenosyl-L-methionine <=> Cobalt-precorrin 6 + S-Adenosyl-L-homocysteine (R07773, EC 2.1.1.195). Catalysed by cobalt-precorrin-5B (C1)-methyltransferase: K08M4_04470.
(9) Cobalt-precorrin 6 <=> Cobalt-dihydro-precorrin 6. Reaction R05812. No gene is listed for this step.
(10) Cobalt-dihydro-precorrin 6 <=> Cobalt-precorrin 7. Cobalt-dihydro-precorrin 6 + S-Adenosyl-L-methionine <=> Cobalt-precorrin 7 + S-Adenosyl-L-homocysteine + CO2 (R07774, EC 2.1.1.196). Catalysed by precorrin-6B C5,15-methyltransferase / cobalt-precorrin-6B C5,C15-methyltransferase: cobL (K08M4_04450).
(11) Cobalt-precorrin 7 <=> Cobalt-precorrin 8. Cobalt-precorrin 7 + S-Adenosyl-L-methionine <=> Cobalt-precorrin 8 + S-Adenosyl-L-homocysteine (R07775, EC 2.1.1.289). Catalysed by precorrin-6B C5,15-methyltransferase / cobalt-precorrin-6B C5,C15-methyltransferase: cobL.
(12) Cobalt-precorrin 8 <=> Cobyrinate (R05814, EC 5.4.99.60). Catalysed by precorrin-8X/cobalt-precorrin-8 methylmutase: cobH (K08M4_04460).
(13) Cobyrinate <=> Cob(II)yrinate a,c diamide. Cobyrinate + 2 L-Glutamine + 2 ATP + 2 H2O <=> Cob(II)yrinate a,c diamide + 2 L-Glutamate + 2 ADP + 2 Orthophosphate (R05815, EC 6.3.5.11). Catalysed by cobyrinic acid a,c-diamide synthase: cobB (K08M4_04370).

Glycolysis (Embden-Meyerhof pathway), glucose => pyruvate (module M00001, partly present):
(1) alpha-D-Glucose <=> alpha-D-Glucose 6-phosphate. Reaction R01786 or R02189 or R09085. No gene is listed for this step.
(2) alpha-D-Glucose 6-phosphate <=> D-Fructose 6-phosphate. Reaction R13199 (pgi), as in step 9 of module M00004.
(3) D-Fructose 6-phosphate <=> D-Fructose 1,6-bisphosphate. ATP + D-Fructose 6-phosphate <=> ADP + D-Fructose 1,6-bisphosphate (R00756, EC 2.7.1.11). Catalysed by 6-phosphofructokinase 1: pfkA (K08M4_02100).
(4) D-Fructose 1,6-bisphosphate <=> Glycerone phosphate + D-Glyceraldehyde 3-phosphate. Reaction R01068 (fbaA), as in step 7 of module M00003.
(5) Glycerone phosphate <=> D-Glyceraldehyde 3-phosphate. Reaction R01015 (tpiA), as in step 6 of module M00003.
(6) D-Glyceraldehyde 3-phosphate <=> 3-Phospho-D-glyceroyl phosphate. Reaction R01061 (gapA, gap), as in step 5 of module M00003.
(7) 3-Phospho-D-glyceroyl phosphate <=> 3-Phospho-D-glycerate. Reaction R01512 (pgk), as in step 4 of module M00003.
(8) 3-Phospho-D-glycerate <=> 2-Phospho-D-glycerate. Reaction R01518 (gpmI), as in step 3 of module M00003.
(9) 2-Phospho-D-glycerate <=> Phosphoenolpyruvate. Reaction R00658 (eno), as in step 2 of module M00003.
(10) Phosphoenolpyruvate <=> Pyruvate. ATP + Pyruvate <=> ADP + Phosphoenolpyruvate (R00200, EC 2.7.1.40). Catalysed by pyruvate kinase: pykA (K08M4_10370), pykF (K08M4_25750).

Reductive citrate cycle (Arnon-Buchanan cycle) (module M00173, partly present):
(1) Acetyl-CoA <=> Pyruvate. Reaction R01196 or R10866. No gene is listed for this step.
(2) Pyruvate <=> Phosphoenolpyruvate. ATP + Pyruvate + H2O <=> AMP + Phosphoenolpyruvate + Orthophosphate (R00199, EC 2.7.9.2). Catalysed by pyruvate, water dikinase: ppsA_1 (K08M4_15800), ppsA_2 (K08M4_41120).
(3) Phosphoenolpyruvate <=> Oxaloacetate. Orthophosphate + Oxaloacetate <=> H2O + Phosphoenolpyruvate + CO2 (R00345, EC 4.1.1.31). Catalysed by phosphoenolpyruvate carboxylase: ppc (K08M4_02320).
(4) Oxaloacetate <=> (S)-Malate. Reaction R00342 (mdh), as in step 10 of module M00009.
(5) (S)-Malate <=> Fumarate. Reaction R01082 (fumB, fumC), as in step 9 of module M00009.
(6) Fumarate <=> Succinate. Reaction R02164 (sdhA, sdhB, sdhC, sdhD, frdA, frdB, frdC, frdD), as in step 8 of module M00009.
(7) Succinate <=> Succinyl-CoA. Reaction R00405 (sucD, sucC), as in step 7 of module M00009.
(8) Succinyl-CoA <=> 2-Oxoglutarate. Reaction R01197. No gene is listed for this step.
(9) 2-Oxoglutarate <=> Isocitrate. Reaction R00267 (icd2), as in step 3 of module M00009.
(10) Isocitrate <=> cis-Aconitate. Reaction R01900 (acnB), as in step 2 of module M00009.
(11) cis-Aconitate <=> Citrate. Reaction R01325 (acnB), as in step 2 of module M00009.
(12) Citrate <=> (3S)-Citryl-CoA. Reaction R01322. No gene is listed for this step.
(13) (3S)-Citryl-CoA <=> Oxaloacetate + Acetyl-CoA. Reaction R00354. No gene is listed for this step.
